AGORA2 Klebsiella pneumoniae subsp pneumoniae KPNIH18: O-glycan degradation
Organism: Klebsiella pneumoniae subsp pneumoniae KPNIH18
5 reactions and 7 genes.
Reactions are grouped by the subsystem they have in other AGORA2 strains.

1. GD1b synthase
   CMP-N-acetyl-beta-neuraminate(2-) + ganglioside GM1 <-> CMP + GD1b + proton  (cytoplasm)
   Genes: KPNIH18_RS22195 or WP_004151341.1

2. GD2 synthase
   N-Acetyl-D-galactosaminyl-1,4-beta-N-acetylneuraminyl-2,3-alpha-D- galactosyl-1,4-beta-D-glucosylceramide + CMP-N-acetyl-beta-neuraminate(2-) <-> CMP + GD2 + proton  (cytoplasm)
   Genes: WP_004151341.1 or KPNIH18_RS22195

3. GQ1 synthase
   CMP-N-acetyl-beta-neuraminate(2-) + GT1a <-> CMP + GQ1 + proton  (cytoplasm)
   Genes: WP_004151341.1 or KPNIH18_RS22195

4. GT1b synthase
   CMP-N-acetyl-beta-neuraminate(2-) + N-acetylneuraminosyl-D-galactosyl-N-acetyl-D-galactosaminyl-(N-acetylneuraminosyl)-D-galactosyl-D-glucosylceramide dianion <-> CMP + GT1b + proton  (cytoplasm)
   Genes: KPNIH18_RS22195 or WP_004151341.1

5. Sialidase, Cytosol (Neu2)
   GT1b + Water -> N-acetylneuraminate + GD1b  (cytoplasm)
   Genes: KPNIH18_RS23620 or KPNIH18_RS17685 or WP_004151964.1 or KPNIH18_RS13530 or WP_002912825.1

Genes: KPNIH18_RS22195, WP_004151341.1, KPNIH18_RS23620, KPNIH18_RS17685, WP_004151964.1, KPNIH18_RS13530, WP_002912825.1